Lactobacillus paracasei strain DPC2071 (Tjmoutinho/Lactobacillus): Glyoxylate and dicarboxylate metabolism
Organism: Lacticaseibacillus paracasei
7 reactions and 9 genes.
The model file names no subsystems; reactions are grouped by the subsystem or pathway that their identifiers have in BiGG, VMH, KEGG or MetaCyc, so a group may be only a fragment of its pathway.

reaction | equation | compartment | EC | gene rule | PMID
glycine synthase | NAD + Glycine + Tetrahydrofolate <-> NADH + CO2 + NH3 + 5-10-Methylenetetrahydrofolate | cytosol | 1.4.4.2, 1.8.1.4, 2.1.2.10 | 1597__SBML_DOTrSBML_DOT__peg_._1810 | -
4-hydroxy-2-oxoglutarate glyoxylate-lyase (pyruvate-forming) | 4-Hydroxy-2-oxoglutarate <-> Pyruvate + Glyoxalate | cytosol | 4.1.3.16, 4.1.3.42 | ((1597__SBML_DOTrSBML_DOT__peg_._25 or 1597__SBML_DOTrSBML_DOT__peg_._2693 or 1597__SBML_DOTrSBML_DOT__peg_._2694) and 1597__SBML_DOTrSBML_DOT__peg_._25) or 1597__SBML_DOTrSBML_DOT__peg_._25 | -
Glycolate:NADP+ oxidoreductase | NADP + Glycolate <-> NADPH + Glyoxalate + H+ | cytosol | 1.1.1.26, 1.1.1.79 | 1597__SBML_DOTrSBML_DOT__peg_._2024 and 1597__SBML_DOTrSBML_DOT__peg_._2024 | -
Glycolate:NAD+ oxidoreductase | NAD + Glycolate <-> NADH + Glyoxalate + H+ | cytosol | 1.1.1.26, 1.1.1.29, 1.1.99.14 | (1597__SBML_DOTrSBML_DOT__peg_._2024 and 1597__SBML_DOTrSBML_DOT__peg_._2024) or 1597__SBML_DOTrSBML_DOT__peg_._2024 | -
2-Phosphoglycolate phosphohydrolase | H2O + 2-Phosphoglycolate -> Phosphate + Glycolate | cytosol | 3.1.3.18 | 1597__SBML_DOTrSBML_DOT__peg_._1059 | -
hydroxypyruvate carboxy-lyase (glycolaldehyde-forming) | H+ + Hydroxypyruvate <-> CO2 + Glycolaldehyde | cytosol | 4.1.1.40 | 1597__SBML_DOTrSBML_DOT__peg_._1255 or 1597__SBML_DOTrSBML_DOT__peg_._1256 | -
glycolaldehyde:NAD+ oxidoreductase | H2O + NAD + Glycolaldehyde -> NADH + 2 H+ + Glycolate | cytosol | 1.2.1.21 | 1597__SBML_DOTrSBML_DOT__peg_._2515 | -